Ubiquinone and other terpenoid-quinone biosynthesis in Thermomicrobium roseum DSM 5159
Subsystem of KBase model GCF_000021685.1, a genome-scale metabolic model of Thermomicrobium roseum DSM 5159. It holds 15 reactions and 10 genes.
The model file names no subsystems; reactions are grouped by the subsystem or pathway that their identifiers have in BiGG, VMH, KEGG or MetaCyc, so a group may be only a fragment of its pathway.

reaction | equation | compartment | EC | gene rule | PMID
rxn00527_c0: L-Tyrosine:2-oxoglutarate aminotransferase | 2-Oxoglutarate + L-Tyrosine <-> L-Glutamate + p-hydroxyphenylpyruvate | cytosol | 2.6.1.1, 2.6.1.5, 2.6.1.57 | (TRD_RS11240 and TRD_RS06105 and TRD_RS12840) or TRD_RS02005 | -
rxn01258_c0: Chorismate hydroxymutase | Chorismate <-> Isochorismate | cytosol | 5.4.4.2, 5.4.99.6 | TRD_RS10400 or TRD_RS10400 | -
rxn11702_c0: 2-succinyl-5-enolpyruvyl-6-hydroxy-3-cyclohexene-1-carboxylate synthase | 2-Oxoglutarate + H+ + Isochorismate -> CO2 + 2-Succinyl-5-enolpyruvyl-6-hydroxy-3-cyclohexene-1-carboxylate | cytosol | 2.2.1.9 | TRD_RS10395 | -
rxn11703_c0: 2-succinyl-6-hydroxy-2,4-cyclohexadiene-1-carboxylate synthase | 2-Succinyl-5-enolpyruvyl-6-hydroxy-3-cyclohexene-1-carboxylate -> Pyruvate + SHCHC | cytosol | 4.2.99.20 | TRD_RS10390 | -
rxn02832_c0: (1R,6R)-6-hydroxy-2-succinylcyclohexa-2,4-diene-1-carboxylate hydrolyase (2-succinylbenzoate-forming) | SHCHC -> H2O + Succinylbenzoate | cytosol | 4.2.1.113 | TRD_RS10575 | -
rxn02831_c0: O-Succinylbenzoate:CoA ligase (AMP-forming) | ATP + CoA + Succinylbenzoate -> PPi + AMP + H+ + Succinylbenzoyl-CoA | cytosol | 6.2.1.26 | TRD_RS10585 | -
rxn02898_c0: O-Succinylbenzoyl-CoA 1,4-dihydroxy-2-naphthoate-lyase | Succinylbenzoyl-CoA -> CoA + 1-4-Dihydroxy-2-naphthoate | cytosol | 4.1.3.36 | TRD_RS10565 | -
rxn05024_c0: 4-(2-carboxyphenyl)-4-oxobutanoyl-CoA dehydratase (cyclizing) | H+ + Succinylbenzoyl-CoA -> H2O + 1,4-Dihydroxy-2-naphthoyl-CoA | cytosol | 4.1.3.36 | TRD_RS10565 | -
rxn03397_c0 | S-Adenosyl-L-methionine + 2-Octaprenyl-6-methoxy-1,4-benzoquinone -> S-Adenosyl-homocysteine + H+ + 2-Octaprenyl-3-methyl-6-methoxy-1,4-benzoquinone | cytosol | 2.1.1.201 | - | -
rxn04139_c0: 2-Octaprenyl-3-methyl-6-methoxy-1,4-benzoquinone ,NADPH2:oxygen oxidoreductase | NADPH + O2 + H+ + 2-Octaprenyl-3-methyl-6-methoxy-1,4-benzoquinone -> H2O + NADP + 2-Octaprenyl-3-methyl-5-hydroxy-6-methoxy-1,4-benzoquinone | cytosol | 1.14.13.- | - | -
rxn11946_c0: 3-demethylubiquinone-9 3-o-methyltransferase | S-Adenosyl-L-methionine + 2-Octaprenyl-3-methyl-5-hydroxy-6-methoxy-1,4-benzoquinone -> S-Adenosyl-homocysteine + H+ + Ubiquinone-8 | cytosol | 2.1.1.64 | - | -
rxn03395_c0: S-adenosyl-L-methionine:3-(all-trans-octaprenyl)benzene-1,2-diol 2-O-methyltransferase | S-Adenosyl-L-methionine + 2-Octaprenyl-6-hydroxyphenol -> S-Adenosyl-homocysteine + H+ + 2-Octaprenyl-6-methoxyphenol | cytosol | 2.1.1.222 | - | -
rxn00966_c0: chorismate pyruvate-lyase (4-hydroxybenzoate-forming) | Chorismate -> Pyruvate + 4-Hydroxybenzoate | cytosol | 4.1.3.40 | - | -
rxn03893_c0: all-trans-octaprenyl-diphosphate:4-hydroxybenzoate 3-octaprenyltransferase | 4-Hydroxybenzoate + Farnesylfarnesylgeraniol -> PPi + H+ + 3-Octaprenyl-4-hydroxybenzoate | cytosol | 2.5.1.-, 2.5.1.39 | - | -
rxn03393_c0: 3-octaprenyl-4-hydroxybenzoate carboxy-lyase | H+ + 3-Octaprenyl-4-hydroxybenzoate -> CO2 + 2-Octaprenylphenol | cytosol | 4.1.1.- | - | -

Genes: TRD_RS10565, TRD_RS10390, TRD_RS11240, TRD_RS06105, TRD_RS12840, TRD_RS02005, TRD_RS10395, TRD_RS10585, TRD_RS10400, TRD_RS10575